Lahtvee2016 - Automatically generated model for S. cerevisiae - osmo600_1 (BioModels MODEL1511100015): Branched chain amino acid metabolism (valine, leucine, and isoleucine)
Organism: Saccharomyces cerevisiae
11 reactions.

- L-glutamate + 3-methyl-2-oxopentanoate ⇌ 2-oxoglutarate + L-isoleucine in the cytosol. Branched-chain-amino-acid aminotransferase, cytosolic (EC 2.6.1.42), no gene assigned.
- (R)-3-methyl-2-oxobutanoate + L-glutamate ⇌ L-valine + 2-oxoglutarate in the cytosol. Branched-chain-amino-acid aminotransferase, cytosolic (EC 2.6.1.42), no gene assigned.
- L-glutamate + 4-methyl-2-oxopentanoate ⇌ 2-oxoglutarate + L-leucine in the cytosol. Branched-chain-amino-acid aminotransferase, cytosolic (EC 2.6.1.42), no gene assigned.
- NAD(+) + 2-isopropylmalate → NADH + 4-methyl-2-oxopentanoate + CO2 in the cytosol. 3-isopropylmalate dehydrogenase (EC 1.1.1.85), no gene assigned.
- pyruvate + 2-oxobutanoate → acetohydroxybutyrate + CO2 in the mitochondria. Acetolactate synthase catalytic subunit, mitochondrial (EC 2.2.1.6), no gene assigned.
- NADPH + acetohydroxybutyrate → NADP(+) + (2R,3R)-2,3-dihydroxy-3-methylpentanoate in the mitochondria. Ketol-acid reductoisomerase, mitochondrial (EC 1.1.1.86), no gene assigned.
- (2R,3R)-2,3-dihydroxy-3-methylpentanoate → 3-methyl-2-oxopentanoate + H2O in the mitochondria. Dihydroxy-acid dehydratase, mitochondrial (EC 4.2.1.9), no gene assigned.
- 2 pyruvate → 2-acetolactate + CO2 in the mitochondria. Acetolactate synthase catalytic subunit, mitochondrial (EC 2.2.1.6), no gene assigned.
- NADPH + 2-acetolactate → NADP(+) + (R)-3-hydroxy-3-methyl-2-oxobutanoate in the mitochondria. Ketol-acid reductoisomerase, mitochondrial (EC 1.1.1.86), no gene assigned.
- (R)-3-hydroxy-3-methyl-2-oxobutanoate → (R)-3-methyl-2-oxobutanoate + H2O in the mitochondria. Dihydroxy-acid dehydratase, mitochondrial (EC 4.2.1.9), no gene assigned.
- acetyl-CoA + (R)-3-methyl-2-oxobutanoate + H2O → CoA + 2-isopropylmalate in the mitochondria. 2-isopropylmalate synthase (EC 2.3.3.13), no gene assigned.